Listeria_monocytogenes_SLCC_7179 (opencobra/cobratoolbox): Fatty acid oxidation
Organism: Listeria monocytogenes
19 reactions and 5 genes.

reaction | equation | compartment | EC | gene rule | PMID
ACACT2r: acetyl-CoA C-acyltransferase (butanoyl-CoA) (r) | Acetyl-CoA + Butanoyl-CoA ⇌ CoA + 3-Oxohexanoyl-CoA | cytosol | 2.3.1.16, 2.3.1.9 | 879090.7.peg.1388 or 879090.7.peg.1388 | -
ACACT3r: acetyl-CoA C-acyltransferase (hexanoyl-CoA) (r) | Acetyl-CoA + Hexanoyl-CoA (n-C6:0CoA) ⇌ CoA + 3-Oxooctanoyl-CoA | cytosol | 2.3.1.9 | 879090.7.peg.1388 | -
ACACT4r: acetyl-CoA C-acyltransferase (octanoyl-CoA) (r) | Acetyl-CoA + Octanoyl-CoA (n-C8:0CoA) ⇌ CoA + 3-Oxodecanoyl-CoA | cytosol | 2.3.1.16, 2.3.1.9 | 879090.7.peg.1388 | -
ACACT5r: acetyl-CoA C-acyltransferase (decanoyl-CoA) (r) | Acetyl-CoA + Decanoyl-CoA (n-C10:0CoA) ⇌ CoA + 3-Oxododecanoyl-CoA | cytosol | 2.3.1.9 | 879090.7.peg.1388 | -
ACACT6r: acetyl-CoA C-acyltransferase (dodecanoyl-CoA) (r) | Acetyl-CoA + Dodecanoyl-CoA (n-C12:0CoA) ⇌ CoA + 3-Oxotetradecanoyl-CoA | cytosol | 2.3.1.16, 2.3.1.9 | 879090.7.peg.1388 | -
ACOATA: Acetyl-CoA ACP transacylase | acyl carrier protein + Acetyl-CoA ⇌ CoA + Acetyl-ACP | cytosol | 2.3.1.-, 2.3.1.179, 2.3.1.180 | 879090.7.peg.2185 and 879090.7.peg.2184 | -
FACOAL140: fatty-acid--CoA ligase (tetradecanoate) | CoA + ATP + tetradecanoate (n-C14:0) ⇌ AMP + Diphosphate + Tetradecanoyl-CoA (n-C14:0CoA) | cytosol | - | 879090.7.peg.345 | -
ACACT7r: acetyl-CoA C-acyltransferase (tetradecanoyl-CoA) (r) | Acetyl-CoA + Tetradecanoyl-CoA (n-C14:0CoA) ⇌ CoA + 3-oxopalmitoyl-CoA(4-) | cytosol | 2.3.1.155, 2.3.1.16, 2.3.1.9 | 879090.7.peg.1388 | -
FACOAL160: fatty-acid--CoA ligase (hexadecanoate) | CoA + ATP + Hexadecanoate (n-C16:0) ⇌ AMP + Diphosphate + Palmitoyl-CoA (n-C16:0CoA) | cytosol | 6.2.1.3 | 879090.7.peg.345 | -
FACOAL161: fatty-acid--CoA ligase (hexadecenoate) | CoA + ATP + Hexadecenoate (n-C16:1) ⇌ AMP + Diphosphate + Hexadecenoyl-CoA (n-C16:1CoA) | cytosol | - | 879090.7.peg.345 | -
FACOAL180: fatty-acid--CoA ligase (octadecanoate) | CoA + ATP + octadecanoate (n-C18:0) ⇌ AMP + Diphosphate + Stearoyl-CoA (n-C18:0CoA) | cytosol | 6.2.1.3 | 879090.7.peg.345 | -
FACOAL181: fatty-acid--CoA ligase (octadecenoate) | CoA + ATP + octadecenoate (n-C18:1) ⇌ AMP + Diphosphate + Octadecenoyl-CoA (n-C18:1CoA) | cytosol | - | 879090.7.peg.345 | -
FACOALAI15: fatty-acid--CoA ligase (ANTEISO15) | CoA + ATP + Fatty acid (Anteiso-C15:0) ⇌ AMP + Diphosphate + fa4coa,Anteiso-C15:0 CoA Anteisopentadecanoyl-CoA | cytosol | - | 879090.7.peg.345 | -
FACOALAI17: fatty-acid--CoA ligase (ANTEISO17) | CoA + ATP + Fatty acid (Anteiso-C17:0) ⇌ AMP + Diphosphate + fa12coa,Anteiso-C17:0 CoA Anteisoheptadecanoyl-CoA | cytosol | - | 879090.7.peg.345 | -
FACOALI14: fatty-acid--CoA ligase (ISO14) | CoA + ATP + Fatty acid (Iso-C14:0) ⇌ AMP + Diphosphate + fa1coa,Iso-C14:0 CoA Isotetradecanoyl-CoA | cytosol | - | 879090.7.peg.345 | -
FACOALI15: fatty-acid--CoA ligase (ISO15) | CoA + ATP + Fatty acid (Iso-C15:0) ⇌ AMP + Diphosphate + fa3coa,Iso-C15:0 CoA Isopentadecanoyl-CoA | cytosol | - | 879090.7.peg.345 | -
FACOALI16: fatty-acid--CoA ligase (ISO16) | CoA + ATP + Fatty acid (iso-C16:0) ⇌ AMP + Diphosphate + fa6coa,Iso-C16:0 CoA Isohexadecanoyl-CoA | cytosol | - | 879090.7.peg.345 | -
FACOALI17: fatty-acid--CoA ligase (ISO17) | CoA + ATP + Fatty acid (Iso-C17:0) ⇌ AMP + Diphosphate + fa11coa, Iso-C17:0 CoA Isoheptadecanoyl-CoA | cytosol | - | 879090.7.peg.345 | -
MCOATA: Malonyl-CoA-ACP transacylase | acyl carrier protein + Malonyl-CoA ⇌ CoA + Malonyl-[acyl-carrier protein] | cytosol | 2.3.1.-, 2.3.1.0, 2.3.1.39 | 879090.7.peg.1785 | -